AGORA2 Proteus mirabilis PR03: Geraniol degradation
Organism: Proteus mirabilis PR03
4 reactions and 9 genes.
Reactions are grouped by the subsystem they have in other AGORA2 strains.

1. geranyl-diphosphate diphosphate-lyase [(3R)-linalool-forming] (GDPDPL)
   Geranyl diphosphate + H2O <-> (3R)-Linalool + Diphosphate  (cytoplasm)
   Genes: WP_004244689.1 or G420_RS0106980

2. geranial:NAD+ oxidoreductase (GRNLOR)
   H2O + NAD+ + trans-Citral <-> Geranic acid + 2 H+ + NADH  (cytoplasm)
   Genes: WP_004243737.1 or WP_004249769.1 or G420_RS0100810

3. 3-hydroxy-5-methylhex-4-enoyl-CoA:NAD+ oxidoreductase (HMHOR)
   3-Hydroxy-5-methylhex-4-enoyl-CoA + NAD+ <-> 5-Methyl-3-oxo-4-hexenoyl-CoA + H+ + NADH  (cytoplasm)
   Genes: G420_RS0112560 or G420_RS0117850

4. 3-hydroxy-3-(4-methylpent-3-en-1-yl)glutaryl-CoA acetate-lyase (HMPGCOAAL)
   3-Hydroxy-3-(4-methylpent-3-en-1-yl)glutaryl-CoA <-> 7-Methyl-3-oxo-6-octenoyl-CoA + Acetate  (cytoplasm)
   Genes: G420_RS0103900 or WP_004246689.1